iY75_1357 (pascalaldo/bigg_models_data): Transport, periplasmatic
Organism: an organism or community that the file does not name
7 reactions and 2 genes.
The model file names no subsystems; reactions are grouped by the subsystem or pathway that their identifiers have in BiGG, VMH, KEGG or MetaCyc, so a group may be only a fragment of its pathway.

1. L-alanine reversible transport via proton symport (periplasm)
   L-Alanine [periplasm] + H+ [periplasm] ⇌ L-Alanine [cytosol] + H+ [cytosol]

2. L-aspartate transport in via proton symport (periplasm) reversible
   L-Aspartate [periplasm] + H+ [periplasm] ⇌ L-Aspartate [cytosol] + H+ [cytosol]

3. cytidine transport in via proton symport, reversible (periplasm)
   Cytidine [periplasm] + H+ [periplasm] ⇌ Cytidine [cytosol] + H+ [cytosol]
   Genes: Y75_p2366

4. glycine reversible transport via proton symport (periplasm)
   Glycine [periplasm] + H+ [periplasm] ⇌ Glycine [cytosol] + H+ [cytosol]

5. thymidine transport in via proton symport, reversible (periplasm)
   H+ [periplasm] + Thymidine [periplasm] ⇌ H+ [cytosol] + Thymidine [cytosol]
   Genes: Y75_p2366

6. uracil transport in via proton symport, reversible (periplasm)
   H+ [periplasm] + Uracil [periplasm] ⇌ H+ [cytosol] + Uracil [cytosol]
   Genes: Y75_p0979

7. uridine transport in via proton symport, reversible (periplasm)
   H+ [periplasm] + Uridine [periplasm] ⇌ H+ [cytosol] + Uridine [cytosol]
   Genes: Y75_p2366